One subsystem of AGORA2 Cutibacterium acnes HL050PA2, a genome-scale metabolic model of Cutibacterium acnes HL050PA2, version 2.01: 3 reactions and 2 genes.

- alpha,beta-Dihydroxyethyl-ThDP + formaldehyde ⇌ glycerone + H+ + Thiamine diphosphate in the cytosol. alpha,beta-Dihydroxyethyl-TPP:formaldehyde glycolaldehydetransferase, encoded by WP_002532121.1.
- formaldehyde + D-xylulose 5-phosphate(2-) ⇌ glycerone + Glyceraldehyde 3-phosphate in the cytosol. D-Xylulose-5-phosphate:formaldehyde glycolaldehydetransferase, encoded by WP_002532121.1.
- 5,10-Methylenetetrahydromethanopterin + NADP+ ⇌ 5,10-Methenyl-5,6,7,8-tetrahydromethanopterin + NADPH in the cytosol. 5,10-Methylenetetrahydromethanopterin: NADP+ Oxidoreductase, encoded by WP_032501756.1.

Subsystem: Methane metabolism